Reactions with no subsystem in Streptococcus thermophilus (strain ND03)
Subsystem of Path2Models BMID000000142282, a genome-scale metabolic model of Streptococcus thermophilus (strain ND03). It holds 15 reactions and 24 genes.

1. O3-acetyl-L-serine:thiosulfate 2-amino-2-carboxyethyltransferase (reducing, L-cysteine-forming), EC 2.5.1.47, 2.5.1.49, 4.2.99.8
   H(+) + thioredoxin + trioxidosulfanidosulfate(1-) + O-acetyl-L-serine zwitterion ⇌ thioredoxin disulfide + acetate + L-cysteine zwitterion + HSO(3)(-)  (intracellular)
   Genes: STND_0359 or STND_0833 or STND_0945
   KEGG R04859

2. citrate oxaloacetate-lyase (forming acetate from the pro-S carboxymethyl group of citrate), EC 4.1.3.6
   citrate ⇌ acetate + oxaloacetate  (intracellular)
   Genes: STND_1217
   KEGG R00362

3. R02508, EC 2.5.1.48
   H(+) + succinate(2-) + cystathionine ⇌ L-cysteine zwitterion + O-succinyl-L-homoserinate(1-)  (intracellular)
   Genes: STND_0344
   KEGG R02508

4. Cystathionine L-homocysteine-lyase (deaminating), EC 4.4.1.8
   H2O + cystathionine ⇌ homocysteine zwitterion + NH4(+) + pyruvate  (intracellular)
   Genes: STND_0345 or STND_0834
   KEGG R01285

5. 2-Acetolactate pyruvate-lyase (carboxylating), EC 2.2.1.6
   pyruvate + 2-Hydroxyethyl-ThPP ⇌ H(+) + 2-acetyllactate + Thiamine diphosphate  (intracellular)
   Genes: STND_0889 or STND_1811 or STND_1812
   KEGG R03050, R04672

6. pyruvate:NAD+ 2-oxidoreductase (CoA-acetylating), EC 1.2.1.-, 1.2.1.51, 1.2.4.1, 1.8.1.4, 2.3.1.12
   CoA + pyruvate + NAD(+) ⇌ NADH(2-) + CO(2) + acetyl-CoA(4-)  (intracellular)
   Genes: STND_0985 or STND_0986 or STND_0987 or STND_0988 or STND_1594
   KEGG R00209

7. Acetyl-CoA:carbon-dioxide ligase (ADP-forming), EC 6.4.1.2
   acetyl-CoA(4-) + Carboxybiotin-carboxyl-carrier protein ⇌ malonyl-CoA(5-) + Holo-[carboxylase]  (intracellular)
   Genes: STND_0380 or STND_0382 or STND_0383 or STND_0384
   KEGG R04386

8. biotin-carboxyl-carrier-protein:carbon-dioxide ligase (ADP-forming), EC 6.3.4.14
   ATP + bicarbonate + Holo-[carboxylase] ⇌ Carboxybiotin-carboxyl-carrier protein + ADP + phosphate  (intracellular)
   Genes: STND_0382 or STND_0380 or STND_0383 or STND_0384
   KEGG R04385

9. 2-Oxoglutarate dehydrogenase complex, EC 1.2.1.52, 1.2.4.2, 1.8.1.4, 2.3.1.61
   CoA + 2-oxoglutarate + NAD(+) ⇌ NADH(2-) + CO(2) + succinyl-CoA(5-)  (intracellular)
   Genes: STND_0985
   KEGG R08549

10. 2-oxoglutarate:[dihydrolipoyllysine-residue succinyltransferase]-lipoyllysine 2-oxidoreductase (decarboxylating, acceptor-succinylating), EC 1.2.4.2
   2 H(+) + 2-oxoglutarate + Enzyme N6-(lipoyl)lysine ⇌ CO(2) + [Dihydrolipoyllysine-residue succinyltransferase] S-succinyldihydrolipoyllysine  (intracellular)
   Genes: STND_0985
   KEGG R01700

11. RXN-13158.c, EC 1.1.1.85
   NAD(+) + (2R,3S)-3-isopropylmalate(2-) ⇌ NADH(2-) + CO(2) + 4-methyl-2-oxopentanoate  (intracellular)
   Genes: STND_1139
   KEGG R10052

12. L-Histidinol:NAD+ oxidoreductase, EC 1.1.1.23
   3 H(+) + 2 NADH(2-) + L-histidine zwitterion ⇌ L-histidinol(1+) + H2O + 2 NAD(+)  (intracellular)
   Genes: STND_1173
   KEGG R01158

13. citrate hydroxymutase, EC 4.2.1.3
   isocitrate(3-) ⇌ citrate  (intracellular)
   Genes: STND_1218
   KEGG R01324

14. 3-isopropylmalate dehydratase, EC 4.2.1.33
   (2S)-2-isopropylmalate(2-) ⇌ (2R,3S)-3-isopropylmalate(2-)  (intracellular)
   Genes: STND_1137 or STND_1136
   KEGG R10170

15. BIOMASS_REACTION
   glycine + L-tyrosine zwitterion + L-aspartate(1-) + L-lysinium(1+) + L-threonine zwitterion + L-isoleucine zwitterion + L-leucine zwitterion + L-valine zwitterion + L-argininium(1+) + L-asparagine zwitterion + glutamate(1-) + L-glutamine zwitterion + L-proline + L-histidine zwitterion + L-alanine zwitterion + L-serine + L-cysteine zwitterion + L-methionine zwitterion + L-phenylalanine + L-tryptophan zwitterion + AMP + GMP(3-) + CMP + UMP(2-) + dAMP + dGMP(2-) + dCMP(2-) + dTMP + glycogen + ATP → ADP + phosphate + biomass  (biomass)